Pyrimidine metabolism in an organism or community that the file does not name
Subsystem of Lactobacillus_SEED_model (SizheQiu/LbPtEPS), a genome-scale metabolic model of an organism or community that the file does not name. It holds 44 reactions and 39 genes.
The model file names no subsystems; reactions are grouped by the subsystem or pathway that their identifiers have in BiGG, VMH, KEGG or MetaCyc, so a group may be only a fragment of its pathway.

1. ATP:CMP phosphotransferase, EC 2.7.4.14, 2.7.4.25
   ATP + CMP + H+ <-> ADP + CDP  (cytosol_0)
   Genes: 1_1611

2. 2'-Deoxycytidine diphosphate:oxidized-thioredoxin 2'-oxidoreductase, EC 1.17.4.1
   CDP + trdrd -> H2O + dCDP + trdox  (cytosol_0)
   Genes: 1_520 and 1_521 and 1_2244

3. ATP dCDP phosphotransferase, EC 2.7.4.6
   ATP + dCDP <-> ADP + dCTP  (cytosol_0)
   Genes: 1_203

4. ATP dCMP phosphotransferase, EC 2.7.4.14, 2.7.4.25
   ATP + H+ + dCMP <-> ADP + dCDP  (cytosol_0)
   Genes: 1_1611

5. NADPH oxidized thioredoxin oxidoreductase, EC 1.6.4.5, 1.8.1.9
   NADPH + H+ + trdox <-> NADP + trdrd  (cytosol_0)
   Genes: 1_2176 or 1_583

6. 2 Deoxyuridine 5 triphosphate oxydized thioredoxin 2 oxidoreductase, EC 1.17.4.2
   CTP + trdrd -> H2O + dCTP + trdox  (cytosol_0)
   Genes: 1_2469

7. 2 Deoxyuridine 5 triphosphate oxydized thioredoxin 2 oxidoreductase, EC 1.17.4.2
   UTP + trdrd -> H2O + dUTP + trdox  (cytosol_0)
   Genes: 1_2469

8. ATP dUDP phosphotransferase, EC 2.7.4.6
   ATP + dUDP <-> ADP + dUTP  (cytosol_0)
   Genes: 1_203

9. dUTP nucleotidohydrolase, EC 3.6.1.19, 3.6.1.23
   H2O + dUTP -> PPi + 2 H+ + dUMP  (cytosol_0)
   Genes: 1_499 or 1_2892

10. ATP:deoxyuridine 5'-phosphotransferase, EC 2.7.1.21
   ATP + Deoxyuridine <-> ADP + H+ + dUMP  (cytosol_0)
   Genes: 1_2028

11. ATP dUMP phosphotransferase, EC 2.7.4.4, 2.7.4.9
   ATP + H+ + dUMP <-> ADP + dUDP  (cytosol_0)
   Genes: 1_1741 or 1_1380

12. 5,10-Methylenetetrahydrofolate:dUMP C-methyltransferase, EC 2.1.1.45
   5-10-Methylenetetrahydrofolate + dUMP -> dTMP + Dihydrofolate  (cytosol_0)
   Genes: 1_1601

13. ATP:thymidine 5'-phosphotransferase, EC 2.7.1.21
   ATP + Thymidine <-> ADP + H+ + dTMP  (cytosol_0)
   Genes: 1_2028

14. ATP:dTMP phosphotransferase, EC 2.7.4.12, 2.7.4.13, 2.7.4.9
   ATP + H+ + dTMP <-> ADP + dTDP  (cytosol_0)
   Genes: 1_529

15. ATP dTDP phosphotransferase, EC 2.7.4.6
   ATP + dTDP <-> ADP + TTP  (cytosol_0)
   Genes: 1_203

16. 2 Deoxyuridine 5 diphosphate oxidized thioredoxin 2 oxidoreductase, EC 1.17.4.1
   UDP + trdrd -> H2O + dUDP + trdox  (cytosol_0)
   Genes: 1_2244 and 1_521 and 1_520

17. ATP CDP phosphotransferase, EC 2.7.4.6
   ATP + CDP <-> ADP + CTP  (cytosol_0)
   Genes: 1_203

18. UTP:ammonia ligase(ADP-forming), EC 6.3.4.2
   ATP + NH3 + UTP <-> ADP + Phosphate + CTP + 2 H+  (cytosol_0)
   Genes: 1_402 or 1_595

19. dCMP aminohydrolase, EC 3.5.4.12
   H2O + H+ + dCMP -> NH3 + dUMP  (cytosol_0)
   Genes: 1_1811

20. Orotidine 5 phosphate diphosphate phospho alpha D ribosyl transferase, EC 2.4.2.10
   PRPP + Orotate -> PPi + H+ + Orotidylic acid  (cytosol_0)
   Genes: 1_2262 or 1_2282

21. orotidine 5 phosphate carboxy lyase UMP forming, EC 4.1.1.23
   H+ + Orotidylic acid -> CO2 + UMP  (cytosol_0)
   Genes: 1_2263

22. GTP:uridine 5'-phosphotransferase, EC 2.7.1.48
   GTP + Uridine <-> GDP + H+ + UMP  (cytosol_0)
   Genes: 1_1334

23. ATP UMP phosphotransferase, EC 2.7.4.14, 2.7.4.22, 2.7.4.4
   ATP + H+ + UMP <-> ADP + UDP  (cytosol_0)
   Genes: 1_1741 or 1_840 or 1_1380

24. ATP:uridine 5'-phosphotransferase, EC 2.7.1.48
   ATP + Uridine <-> ADP + H+ + UMP  (cytosol_0)
   Genes: 1_1334

25. ITP:uridine 5'-phosphotransferase, EC 2.7.1.48
   ITP + Uridine <-> H+ + IDP + UMP  (cytosol_0)
   Genes: 1_1334

26. ITP:cytidine 5'-phosphotransferase, EC 2.7.1.48
   ITP + Cytidine <-> CMP + H+ + IDP  (cytosol_0)
   Genes: 1_1611

27. (S)-Dihydroorotate amidohydrolase, EC 3.5.2.3
   H2O + S-Dihydroorotate <-> H+ + N-Carbamoyl-L-aspartate  (cytosol_0)
   Genes: 1_2267

28. GTP:cytidine 5'-phosphotransferase, EC 2.7.1.-, 2.7.1.48
   GTP + Cytidine <-> GDP + CMP + H+  (cytosol_0)
   Genes: 1_1334

29. 2',3'-Cyclic CMP 3'-nucleotidohydrolase, EC 3.1.4.16
   H2O + 2',3'-Cyclic CMP -> H+ + 3'-CMP  (cytosol_0)
   Genes: 1_2886

30. 5,6-Dihydrouracil:NAD+ oxidoreductase, EC 1.3.1.1
   NAD + Hydrouracil <-> NADH + H+ + Uracil  (cytosol_0)
   Genes: 1_1724

31. UMP diphosphate phospho alpha D ribosyltransferase, EC 2.4.2.9
   Uracil + PRPP -> PPi + H+ + UMP  (cytosol_0)
   Genes: 1_2023 and (1_1527 or 1_2269)

32. Uridine phosphate alpha D ribosyltransferase, EC 2.4.2.2, 2.4.2.3
   Phosphate + Uridine <-> Uracil + Ribose 1-phosphate  (cytosol_0)
   Genes: 1_105

33. 2',3'-Cyclic UMP 3'-nucleotidohydrolase, EC 3.1.4.16
   H2O + 2',3'-Cyclic UMP -> H+ + 3'-UMP  (cytosol_0)
   Genes: 1_2886

34. hydrogen carbonate L glutamine amido ligase ADP forming carbamate phosphorylating, EC 6.3.5.5
   H2O + 2 ATP + L-Glutamine + H2CO3 -> 2 ADP + Phosphate + L-Glutamate + 2 H+ + Carbamoylphosphate  (cytosol_0)
   Genes: (1_427 or 1_1528 or 1_2266) and (1_426 or 1_2265 or 1_1529)

35. Carbamoyl-phosphate:L-aspartate carbamoyltransferase, EC 2.1.3.2
   L-Aspartate + Carbamoylphosphate -> Phosphate + H+ + N-Carbamoyl-L-aspartate  (cytosol_0)
   Genes: 1_2268

36. ATP:cytidine 5'-phosphotransferase, EC 2.7.1.-, 2.7.1.213, 2.7.1.48
   ATP + Cytidine <-> ADP + CMP + H+  (cytosol_0)
   Genes: 1_1334

37. Deoxycytidine aminohydrolase, EC 3.5.4.14, 3.5.4.5
   H2O + H+ + Deoxycytidine -> NH3 + Deoxyuridine  (cytosol_0)
   Genes: 1_1368

38. 5,6-Dihydrouracil amidohydrolase, EC 3.5.2.2
   H2O + Hydrouracil -> H+ + 3-Ureidopropanoate  (cytosol_0)
   Genes: 1_1997

39. Cytidine aminohydrolase, EC 3.5.4.5
   H2O + H+ + Cytidine -> NH3 + Uridine  (cytosol_0)
   Genes: 1_1368

40. 5,6-Dihydrothymine:NAD+ oxidoreductase, EC 1.3.1.1
   NAD + Dihydrothymine <-> NADH + H+ + Thymine  (cytosol_0)
   Genes: 1_1724

41. 5,6-Dihydrothymine amidohydrolase, EC 3.5.2.2
   H2O + Dihydrothymine -> H+ + 3-Ureidoisobutyrate  (cytosol_0)
   Genes: 1_1997

42. ATP UDP phosphotransferase, EC 2.7.4.6
   ATP + UDP <-> ADP + UTP  (cytosol_0)
   Genes: 1_203

43. UTP L glutamine amido ligase ADP forming, EC 6.3.4.2
   H2O + ATP + L-Glutamine + UTP -> ADP + Phosphate + L-Glutamate + CTP + 2 H+  (cytosol_0)
   Genes: 1_402 or 1_595

44. UTP:cytidine 5'-phosphotransferase, EC 2.7.1.48
   UTP + Cytidine <-> UDP + CMP + H+  (cytosol_0)
   Genes: 1_1334

Genes: 1_1611, 1_203, 1_2469, 1_2263, 1_1811, 1_2262, 1_2282, 1_2267, 1_1334, 1_2886, 1_2028, 1_1724, 1_2023, 1_1527, 1_2269, 1_402, 1_595, 1_2268, 1_427, 1_1528, 1_2266, 1_426, 1_2265, 1_1529, 1_105, 1_1741, 1_1380, 1_1368, 1_1997, 1_520, 1_521, 1_2244, 1_840, 1_499, 1_2892, 1_529, 1_2176, 1_583, 1_1601